De Novo Triacylglycerol Biosynthesis TG(20:2(11Z,14Z)/20:3(8Z,11Z,14Z)/22:4(7Z,10Z,13Z,16Z)) (SMP0091781, PW092802)

Organism: Rattus norvegicus
Category: Metabolite Pathway / Metabolic

Description
A triglyceride (TG, triacylglycerol, TAG, or triacylglyceride) is an ester derived from glycerol and three fatty acids. Triglycerides are the main constituents of body fat in humans and other animals, as well as vegetable fat. They are also present in the blood to enable the bidirectional transference of adipose fat and blood glucose from the liver, and are a major component of human skin oils (Wikipedia). De novo biosynthesis of triglycerides is also known as the phosphatidic acid pathway, and it is mainly associated with the liver and adipose tissue. All membrane-localized enzymes are coloured dark green in the image. First, dihydroxyacetone phosphate (or glycerone phosphate) from glycolysis is used by the cytosolic enzyme glycerol-3-phosphate dehydrogenase [NAD(+)] to synthesize sn-glycerol 3-phosphate. Second, the mitochondrial outer membrane enzyme glycerol-3-phosphate acyltransferase esterifies an acyl-group to the sn-1 position of sn-glycerol 3-phosphate to form 1-acyl-sn-glycerol 3-phosphate (lysophosphatidic acid or LPA). The next three steps are localized to the endoplasmic reticulum membrane. The enzyme 1-acyl-sn-glycerol-3-phosphate acyltransferase converts LPA into phosphatidic acid (1,2-diacyl-sn-glycerol 3-phosphate) by esterifying an acyl-group to the sn-2 position of the glycerol backbone. Next, magnesium-dependent phosphatidate phosphatase catalyzes the conversion of phosphatidic acid into diacylglycerol. Last, the enzyme diacylglycerol O-acyltransferase synthesizes triacylglycerol from diacylglycerol and a fatty acyl-CoA.

Reactions and transport
1. NADH + Dihydroxyacetone phosphate + Hydrogen Ion => NAD + Glycerol 3-phosphate; catalyst: Glycerol-3-phosphate dehydrogenase [NAD(+)], cytoplasmic (Gpd1l)
2. Eicosadienoyl-CoA + Glycerol 3-phosphate => Coenzyme A + LPA(20:2(11Z,14Z)/0:0); catalyst: Glycerol-3-phosphate acyltransferase 2, mitochondrial (Gpat2)
3. Transport: LPA(20:2(11Z,14Z)/0:0) [Mitochondrial Outer Membrane] => LPA(20:2(11Z,14Z)/0:0) [Endoplasmic Reticulum Membrane]
4. Dihomo-gamma-Linolenoyl-CoA + LPA(20:2(11Z,14Z)/0:0) => Coenzyme A + PA(20:2(11Z,14Z)/20:3(8Z,11Z,14Z)); catalyst: 1-acylglycerol-3-phosphate O-acyltransferase 1
5. Water + PA(20:2(11Z,14Z)/20:3(8Z,11Z,14Z)) => DG(20:2(11Z,14Z)/20:3(8Z,11Z,14Z)/0:0) + Phosphate; catalyst: Lipin 2
6. DG(20:2(11Z,14Z)/20:3(8Z,11Z,14Z)/0:0) + Adrenoyl-CoA => Coenzyme A + TG(20:2(11Z,14Z)/20:3(8Z,11Z,14Z)/22:4(7Z,10Z,13Z,16Z)); catalyst: Diacylglycerol O-acyltransferase (Dgat1)

Linked pathways
Glycolysis via Dihydroxyacetone phosphate

Proteins
Glycerol-3-phosphate dehydrogenase [NAD(+)] (Gpd1l, D3ZAP9); Glycerol-3-phosphate acyltransferase 2, mitochondrial (Gpat2, D3ZI76); 1-acylglycerol-3-phosphate O-acyltransferase 1; Lipin 2; Diacylglycerol O-acyltransferase 1 (Dgat1, Q9ERM3)

Metabolites
Adrenoyl-CoA; Coenzyme A; DG(20:2(11Z,14Z)/20:3(8Z,11Z,14Z)/0:0); Dihomo-gamma-Linolenoyl-CoA; Dihydroxyacetone phosphate; Eicosadienoyl-CoA; Glycerol 3-phosphate; Hydrogen Ion; LPA(20:2(11Z,14Z)/0:0); NAD; NADH; PA(20:2(11Z,14Z)/20:3(8Z,11Z,14Z)); Phosphate; TG(20:2(11Z,14Z)/20:3(8Z,11Z,14Z)/22:4(7Z,10Z,13Z,16Z)); Water

References
PMID 15057822, PMID 22673903